Organism: Homo sapiens
Category: Metabolite Pathway / Metabolic

Summary
A triglyceride (TG, triacylglycerol, TAG, or triacylglyceride) is an ester derived from glycerol and three fatty acids. Triglycerides are the main constituents of body fat in humans and other animals, as well as vegetable fat. They are also present in the blood to enable the bidirectional transference of adipose fat and blood glucose from the liver, and are a major component of human skin oils. (Wikipedia) De novo biosynthesis of triglycerides is also known as the phosphatidic acid pathway, and it is mainly associated with the liver and adipose tissue. All membrane-localized enzymes are coloured dark green in the image. First, dihydroxyacetone phosphate (or glycerone phosphate) from glycolysis is used by the cytosolic enzyme glycerol-3-phosphate dehydrogenase [NAD(+)] to synthesize sn-glycerol 3-phosphate. Second, the mitochondrial outer membrane enzyme glycerol-3-phosphate acyltransferase esterifies an acyl-group to the sn-1 position of sn-glycerol 3-phosphate to form 1-acyl-sn-glycerol 3-phosphate (lysophosphatidic acid or LPA). The next three steps are localized to the endoplasmic reticulum membrane. The enzyme 1-acyl-sn-glycerol-3-phosphate acyltransferase converts LPA into phosphatidic acid (1,2-diacyl-sn-glycerol 3-phosphate) by esterifying an acyl-group to the sn-2 position of the glycerol backbone. Next, magnesium-dependent phosphatidate phosphatase catalyzes the conversion of phosphatidic acid into diacylglycerol. Last, the enzyme diacylglycerol O-acyltransferase synthesizes triacylglycerol from diacylglycerol and a fatty acyl-CoA.

Steps
1. NADH + Dihydroxyacetone phosphate + Hydrogen Ion => NAD + Glycerol 3-phosphate; enzyme: Glycerol-3-phosphate dehydrogenase [NAD(+)], cytoplasmic (GPD1)
2. Glycerol 3-phosphate + Stearidonoyl-CoA => Coenzyme A + LPA(18:4(6Z,9Z,12Z,15Z)/0:0); enzyme: Glycerol-3-phosphate acyltransferase 1, mitochondrial (GPAM)
3. Pentadecanoyl-CoA + LPA(18:4(6Z,9Z,12Z,15Z)/0:0) => Coenzyme A + PA(18:4(6Z,9Z,12Z,15Z)/15:0); enzyme: 1-acyl-sn-glycerol-3-phosphate acyltransferase alpha (AGPAT1)
4. Water + PA(18:4(6Z,9Z,12Z,15Z)/15:0) => DG(18:4(6Z,9Z,12Z,15Z)/15:0/0:0) + Phosphate; enzyme: Phosphatidate phosphatase LPIN1 (LPIN1)
5. Docosahexaenoyl-CoA + DG(18:4(6Z,9Z,12Z,15Z)/15:0/0:0) => Coenzyme A + TG(18:4(6Z,9Z,12Z,15Z)/15:0/22:6(4Z,7Z,10Z,13Z,16Z,19Z)); enzyme: Diacylglycerol O-acyltransferase 1 (DGAT1)

Linked pathways
Glycolysis via Dihydroxyacetone phosphate

Proteins
Glycerol-3-phosphate acyltransferase 1, mitochondrial (GPAM, Q9HCL2); Glycerol-3-phosphate dehydrogenase [NAD(+)], cytoplasmic (GPD1, P21695); 1-acyl-sn-glycerol-3-phosphate acyltransferase alpha (AGPAT1, Q99943); Diacylglycerol O-acyltransferase 1 (DGAT1, O75907); Phosphatidate phosphatase LPIN1 (LPIN1, Q14693)

Metabolites
Coenzyme A; DG(18:4(6Z,9Z,12Z,15Z)/15:0/0:0); Dihydroxyacetone phosphate; Docosahexaenoyl-CoA; Glycerol 3-phosphate; Hydrogen Ion; LPA(18:4(6Z,9Z,12Z,15Z)/0:0); NAD; NADH; PA(18:4(6Z,9Z,12Z,15Z)/15:0); Pentadecanoyl-CoA; Phosphate; Stearidonoyl-CoA; TG(18:4(6Z,9Z,12Z,15Z)/15:0/22:6(4Z,7Z,10Z,13Z,16Z,19Z)); Water

References
PMID 18238778, PMID 21873652, PMID 16214399, PMID 8944226, PMID 24549054, PMID 7772607, PMID 14702039, PMID 17974005

Pathway: De Novo Triacylglycerol Biosynthesis TG(18:4(6Z,9Z,12Z,15Z)/15:0/22:6(4Z,7Z,10Z,13Z,16Z,19Z)) (SMP0025777, PW026652)